Alternate Carbon and Nitrogen source, Amines and Polyamines Metabolism in an organism or community that the file does not name
Subsystem of SRR9220113.asm1 (Gibbons-Lab/2021_microbiome_course_data), a genome-scale metabolic model of an organism or community that the file does not name. It holds 21 reactions and 14 genes.
The model file names no subsystems; reactions are grouped by the subsystem or pathway that their identifiers have in BiGG, VMH, KEGG or MetaCyc, so a group may be only a fragment of its pathway.

reaction | equation | compartment | EC | gene rule | PMID
Betaine-aldehyde dehydrogenase | Betaine aldehyde + H2O + Nicotinamide adenine dinucleotide phosphate → Glycine betaine + 2 H+ + Nicotinamide adenine dinucleotide phosphate - reduced | cytosol | 1.2.1.8 | k141_4_33 | -
Glycine betaine demethylase | Glycine betaine + H2O + O2 → N,N-Dimethylglycine + Formaldehyde + Hydrogen peroxide | cytosol | - | k141_270_16 | -
Dimethylglycine dehydrogenase | N,N-Dimethylglycine + H2O + Nicotinamide adenine dinucleotide ⇌ Formaldehyde + H+ + Nicotinamide adenine dinucleotide - reduced + Sarcosine | cytosol | - | k141_287_178 and k141_37_109 | -
Sarcosine oxidase  tetrahydrofolate dependent | O2 + Sarcosine + 5,6,7,8-Tetrahydrofolate → Glycine + Hydrogen peroxide + 5,10-Methylenetetrahydrofolate | cytosol | - | k141_254_21 | -
CHOLINE-SULFATASE-RXN | Choline sulfate + H2O → Choline + H+ + Sulfate | cytosol | 3.1.6.6 | k141_344_97 | -
Creatinase | Creatine cytosol + H2O → Sarcosine + Urea | cytosol | - | k141_139_18 | -
Carnitine 3 dehydrogenase | L-Carnitine + Nicotinamide adenine dinucleotide → 3 dehydrocarnitine + H+ + Nicotinamide adenine dinucleotide - reduced | cytosol | - | - | -
3 oxoacid CoA transferase  Succinyl CoA dehydrocarnitine | 3 dehydrocarnitine + Succinyl-CoA → 3 dehydrocarnitine coenzyme A + Succinate | cytosol | - | k141_144_31 and k141_144_32 | -
Glycine betaine CoA C acetyltransferase | Coenzyme A + 3 dehydrocarnitine coenzyme A ⇌ Acetyl-CoA + Glycine betaine coenzyme A | cytosol | - | k141_304_29 | -
Glycine betaine CoA thioesterase | Glycine betaine coenzyme A + H2O → Coenzyme A + Glycine betaine + H+ | cytosol | - | - | -
Gamma glutamyl delta amino valeric acid hydrolase | Gamma glutamyl gamma delta Aminovalerate acid + H2O → 5-Aminopentanoate + L-Glutamate | cytosol | - | k141_301_49 | -
Gamma glutamyl cadaverine synthase | 1,5-Diaminopentane + ATP + L-Glutamate → ADP + Gamma glutamyl cadaverine synthase + H+ + Phosphate | cytosol | - | k141_301_48 | -
Gamma glutamyl cadaverine oxidase | Gamma glutamyl cadaverine synthase + H2O + O2 → Gamma glutamyl delta Aminopentanal + Hydrogen peroxide + Ammonium | cytosol | - | k141_301_52 | -
Gamma glutamyl delta aminovalerate dehydrogenase | Gamma glutamyl delta Aminopentanal + H2O + Nicotinamide adenine dinucleotide ⇌ Gamma glutamyl gamma delta Aminovalerate acid + 2 H+ + Nicotinamide adenine dinucleotide - reduced | cytosol | - | k141_301_51 | -
Gamma glutamyl diaminopropane synthase | 1 3 Diaminopropane + ATP + L-Glutamate → ADP + Gamma glutamyl diaminopropane + H+ + Phosphate | cytosol | - | k141_301_48 | -
Gamma glutamyl diaminopropane oxidase | Gamma glutamyl diaminopropane + H2O + O2 → Gamma glutamyl beta Aminopropion aldehyde + Hydrogen peroxide + Ammonium | cytosol | - | k141_301_52 | -
Gamma glutamyl beta aminopropionate dehydrogenase | Gamma glutamyl beta Aminopropion aldehyde + H2O + Nicotinamide adenine dinucleotide ⇌ Gamma glutamyl gamma beta Aminopropionate + 2 H+ + Nicotinamide adenine dinucleotide - reduced | cytosol | - | k141_301_51 | -
Gamma glutamyl beta aminopropionic acid hydrolase | Gamma glutamyl gamma beta Aminopropionate + H2O → Beta-Alanine + L-Glutamate | cytosol | - | k141_301_49 | -
Gamma glutamyl spermidine synthase | ATP + L-Glutamate + Spermidine → ADP + Gamma glutamyl spermidine + H+ + Phosphate | cytosol | - | k141_301_48 | -
Gamma glutamyl spermidine oxidase | Gamma glutamyl spermidine + H2O + O2 → 1 3 Diaminopropane + Gamma-glutamyl-gamma-butyraldehyde + Hydrogen peroxide | cytosol | - | k141_301_52 | -
Gamma glutamyl gamma aminobutyric acid dehydrogenase | Gamma-glutamyl-gamma-butyraldehyde + H2O + Nicotinamide adenine dinucleotide ⇌ Gamma-glutamyl-gamma aminobutyric acid + 2 H+ + Nicotinamide adenine dinucleotide - reduced | cytosol | - | k141_301_51 | -

Genes: k141_4_33, k141_344_97, k141_139_18, k141_287_178, k141_37_109, k141_270_16, k141_301_49, k141_301_51, k141_301_52, k141_301_48, k141_304_29, k141_144_31, k141_144_32, k141_254_21